One subsystem of SRR22360819_bin.20 (ParkinsonLab/Chicken_microbiome), a genome-scale metabolic model of an organism or community that the file does not name: 7 reactions and 3 genes.

1. ATP phosphohydrolase (disaccharide-importing), EC 3.6.3.18, 7.5.2.2
   H2O [cytosol] + ATP [cytosol] + LACT [extracellular space] => Phosphate [cytosol] + H+ [cytosol] + ADP [cytosol] + LACT [cytosol]
   Genes: k141_181894_850_1932

2. ATP phosphohydrolase (disaccharide-importing), EC 3.6.3.18, 7.5.2.2
   H2O [cytosol] + ATP [cytosol] + Amylotriose [extracellular space] => Phosphate [cytosol] + H+ [cytosol] + ADP [cytosol] + Amylotriose [cytosol]
   Genes: k141_181894_850_1932

3. ATP phosphohydrolase (disaccharide-importing), EC 3.6.3.18, 7.5.2.2
   H2O [cytosol] + ATP [cytosol] + Maltoheptaose [extracellular space] => Phosphate [cytosol] + H+ [cytosol] + ADP [cytosol] + Maltoheptaose [cytosol]
   Genes: k141_181894_850_1932

4. ATP phosphohydrolase (disaccharide-importing), EC 3.6.3.18
   H2O [cytosol] + ATP [cytosol] + TRHL [extracellular space] => Phosphate [cytosol] + H+ [cytosol] + ADP [cytosol] + TRHL [cytosol]
   Genes: k141_118815_7_948 or k141_181894_850_1932 or k141_63750_1533_2828

5. ATP phosphohydrolase (disaccharide-importing), EC 3.6.3.18
   H2O [cytosol] + ATP [cytosol] + Stachyose [extracellular space] => Phosphate [cytosol] + H+ [cytosol] + ADP [cytosol] + Stachyose [cytosol]
   Genes: k141_181894_850_1932 or k141_63750_1533_2828

6. ATP phosphohydrolase (lbeta-lactose importing), EC 3.6.3.18, 7.5.2.2
   H2O [cytosol] + ATP [cytosol] + beta-Lactose [extracellular space] => Phosphate [cytosol] + H+ [cytosol] + ADP [cytosol] + beta-Lactose [cytosol]
   Genes: k141_181894_850_1932

7. Lacto-N-biose ABC transporter, EC 3.6.3.18, 7.5.2.2
   H2O [cytosol] + ATP [cytosol] + Lacto-N-biose [extracellular space] => Phosphate [cytosol] + H+ [cytosol] + ADP [cytosol] + Lacto-N-biose [cytosol]
   Genes: k141_181894_850_1932

Subsystem: LNT-DEGRADATION